Empty model structure (h-escoffier/vibrio-natriegens-apparent-turnover-numbers-example-simulations): Transport, extracellular
Organism: Homo sapiens
44 reactions and 74 genes.
The model file names no subsystems; reactions are grouped by the subsystem or pathway that their identifiers have in BiGG, VMH, KEGG or MetaCyc, so a group may be only a fragment of its pathway.

1. Pyruvate transport in via proton symport
   pyruvatex [extracellular] + Hx [extracellular] => Hc [cytosol] + pyruvatec [cytosol]
   Genes: SLC16A7 or SLC16A3 or SLC16A1

2. DMspermidine
   spermidinec [cytosol] => spermidinex [extracellular]

3. DMspermine
   sperminec [cytosol] => sperminex [extracellular]

4. Dm5methylTHF
   5methylTHFc [cytosol] => 5methylTHFx [extracellular]
   Genes: FOLR1 or FOLR3

5. ExTmlys
   tmlysx [extracellular] => tmlysc [cytosol]

6. uptakeGlc
   glucosex [extracellular] => glucosec [cytosol]
   Genes: SLC2A3 or SLC5A1 or SLC5A4 or SLC5A5 or SLC2A9 or SLC5A7 or SLC2A1 or SLC5A9 or SLC2A11 or SLC2A8 or SLC5A6 or SLC5A2 or SLC2A5 or SLC2A12 or SLC5A12 or SLC2A13 or SLC5A10 or SLC5A11 or SLC2A6 or SLC2A2 or SLC2A14 or SLC2A4 or SLC2A7 or SLC2A10 or SLC5A3 or SLC5A8

7. uptakeO2
   O2x [extracellular] => O2c [cytosol]

8. uptakeGln
   glutaminex [extracellular] => glutaminec [cytosol]
   Genes: SLC38A5 or SLC38A1 or SLC38A2 or SLC38A4 or SLC43A1 or SLC6A19 or SLC38A3 or SLC6A14 or (CLTRN and SLC6A18)

9. ExTetrahydrobiopterinc
   tetrahydrobiopterinx [extracellular] => tetrahydrobiopterinc [cytosol]

10. ExArg
   argininex [extracellular] => argininec [cytosol]
   Genes: SLC7A2 or SLC38A4 or SLC7A1 or SLC7A3 or SLC6A14

11. ExPhe
   phenylalaninex [extracellular] => phenylalaninec [cytosol]
   Genes: SLC16A10 or SLC43A1 or SLC43A2

12. ExIle
   isoleucinex [extracellular] => isoleucinec [cytosol]
   Genes: SLC43A1 or SLC43A2

13. ExLeu
   leucinex [extracellular] => leucinec [cytosol]
   Genes: SLC43A1 or SLC43A2

14. ExVal
   valinex [extracellular] => valinec [cytosol]
   Genes: SLC43A1 or SLC43A2

15. ExMet
   methionine [extracellular] => methioninec [cytosol]
   Genes: SLC43A1 or SLC43A2

16. ExSer
   serinex [extracellular] => serinec [cytosol]
   Genes: SLC38A5 or SLC38A1 or SLC36A1 or SLC38A2 or SLC38A4 or SLC43A1 or SLC6A14 or (ACE2 and SLC6A19) or (CLTRN and SLC6A18) or (CLTRN and SLC6A19)

17. ExGly
   glycinex [extracellular] => glycinec [cytosol]
   Genes: SLC38A5 or SLC38A1 or SLC36A1 or SLC38A2 or SLC38A4 or SLC6A5 or SLC36A2 or SLC6A9 or SLC6A14 or (ACE2 and SLC6A19) or (CLTRN and SLC6A18) or (CLTRN and SLC6A19)

18. ExAsn
   asparaginex [extracellular] => asparaginec [cytosol]
   Genes: SLC38A5 or SLC38A1 or SLC38A2 or SLC38A4 or SLC43A1 or SLC38A3 or SLC6A14 or (ACE2 and SLC6A19) or (CLTRN and SLC6A18) or (CLTRN and SLC6A19)

19. ExPro
   prolinec [cytosol] <=> prolinex [extracellular]
   Genes: SLC36A1 or SLC36A2

20. ExPalmitate
   palmitatex [extracellular] => palmitatec [cytosol]
   Genes: GOT2 or SLC27A1 or CD36 or SLC27A4

21. ExCarnitine
   carnitinec [cytosol] <=> carnitinex [extracellular]
   Genes: SLC22A5

22. ExGSH, EC 1.8.1.9
   GSHx [extracellular] => GSHc [cytosol]

23. DmUrea
   ureac [cytosol] => ureax [extracellular]
   Genes: SLC14A2 or SLC14A1

24. ExNH3
   NH3c [cytosol] => NH3x [extracellular]

25. DmPutrescine
   putrescinec [cytosol] <=> putrescinex [extracellular]

26. ExGA
   guanidinoacetatec [cytosol] => guanidinoacetatex [extracellular]

27. ExDihydrobiopterinc
   dihydrobiopterinc [cytosol] => dihydrobiopterinx [extracellular]
   Genes: SLC29A1 or SLC29A2

28. ExH2O
   H2Ox [extracellular] <=> H2Oc [cytosol]
   Genes: AQP8 or MIP or AQP5 or AQP2 or AQP4 or AQP1

29. ExCO2
   CO2c [cytosol] => CO2x [extracellular]

30. ExAla
   alaninex [extracellular] => alaninec [cytosol]
   Genes: SLC7A2 or SLC38A5 or SLC38A1 or SLC36A1 or SLC38A2 or SLC38A4 or SLC7A1 or SLC7A3 or SLC36A4 or SLC36A2 or SLC38A3 or SLC6A14 or (ACE2 and SLC6A19) or (CLTRN and SLC6A18) or (CLTRN and SLC6A19)

31. ExAsp
   aspartatex [extracellular] => aspartatec [cytosol]
   Genes: SLC1A3 or SLC1A6 or SLC1A1 or SLC1A2 or SLC1A7

32. DmCreatinine
   creatininec [cytosol] => creatininex [extracellular]

33. ExHis
   histidinex [extracellular] => histidinec [cytosol]
   Genes: SLC38A4

34. ExCarn
   carnosinex [extracellular] + Hx [extracellular] => carnosinec [cytosol] + Hc [cytosol]
   Genes: SLC15A1

35. ExCsn
   csnx [extracellular] => csnc [cytosol]
   Genes: SLC29A2

36. ExLys
   lysinex [extracellular] => lysinec [cytosol]
   Genes: SLC7A2 or SLC38A4 or SLC7A1 or SLC7A3

37. ExCys, EC 2.6.1.1
   cysteinex [extracellular] => cysteinec [cytosol]
   Genes: SLC43A2

38. ExCyan
   cyanx [extracellular] => cyanc [cytosol]

39. ExTcynt
   tcyntc [cytosol] => tcyntx [extracellular]

40. ExTyr
   tyrosinex [extracellular] => tyrosinec [cytosol]
   Genes: SLC16A10

41. ExThr
   threoninex [extracellular] => threoninec [cytosol]
   Genes: SLC43A1

42. ExTrp
   tryptophanx [extracellular] => tryptophanc [cytosol]
   Genes: SLC7A5

43. ExAnth
   anthc [cytosol] => anthx [extracellular]

44. Thymd Transport
   Thymidine [extracellular] => Thymidine [cytosol]
   Genes: SLC29A1 or SLC29A2